Lactobacillus rhamnosus strain Lrh13 (Tjmoutinho/Lactobacillus): Transport
Organism: Lacticaseibacillus rhamnosus
111 reactions and 116 genes.
The model file names no subsystems; reactions are grouped by the subsystem or pathway that their identifiers have in BiGG, VMH, KEGG or MetaCyc, so a group may be only a fragment of its pathway.

reaction | equation | compartment | EC | gene rule | PMID
hydrogenase (ubiquinone-8: 2 protons) | 2 H+ [cytosol] + H2 [cytosol] + Ubiquinone-8 [cytosol] → 2 H+ [extracellular] + Ubiquinol-8 [cytosol] | several | 1.18.99.1 | 47715_._168_._peg_._1694 or 47715_._168_._peg_._1695 or 47715_._168_._peg_._2258 or 47715_._168_._peg_._2259 | -
L-methionine R-oxide transport via ABC system | H2O [cytosol] + ATP [cytosol] + L-methionine R-oxide [extracellular] → ADP [cytosol] + Phosphate [cytosol] + H+ [cytosol] + L-methionine R-oxide [cytosol] | several | - | (47715_._168_._peg_._1755 or 47715_._168_._peg_._2695 or 47715_._168_._peg_._525 or 47715_._168_._peg_._526) and 47715_._168_._peg_._528 | -
Lead (Pb+2) ABC transporter | H2O [cytosol] + ATP [cytosol] + Pb [cytosol] → ADP [cytosol] + Phosphate [cytosol] + H+ [cytosol] + Pb [extracellular] | several | - | 47715_._168_._peg_._1116 or 47715_._168_._peg_._390 | -
glycine transport in/out via proton symport | Glycine [extracellular] + H+ [extracellular] ⇌ Glycine [cytosol] + H+ [cytosol] | several | 2.A.3.1.- | 47715_._168_._peg_._158 | -
oligopeptide-transporting ATPase | H2O [cytosol] + ATP [cytosol] + L-alanylglycine [extracellular] → ADP [cytosol] + Phosphate [cytosol] + H+ [cytosol] + L-alanylglycine [cytosol] | several | 3.6.3.23, 3.A.1.5.- | (47715_._168_._peg_._203 or 47715_._168_._peg_._2600 or 47715_._168_._peg_._638) or (47715_._168_._peg_._205 or 47715_._168_._peg_._2597 or 47715_._168_._peg_._636) or (47715_._168_._peg_._204 or 47715_._168_._peg_._2599 or 47715_._168_._peg_._639) or (47715_._168_._peg_._1834 or 47715_._168_._peg_._207 or 47715_._168_._peg_._208 or 47715_._168_._peg_._2122 or 47715_._168_._peg_._554 or 47715_._168_._peg_._635 or 47715_._168_._peg_._894 or 47715_._168_._peg_._895) | -
Dipeptide transport via ABC system (ala-thr) | H2O [cytosol] + ATP [cytosol] + ala-L-Thr-L [extracellular] → ADP [cytosol] + Phosphate [cytosol] + H+ [cytosol] + ala-L-Thr-L [cytosol] | several | 3.A.1.5.- | (47715_._168_._peg_._203 or 47715_._168_._peg_._2600 or 47715_._168_._peg_._638) or (47715_._168_._peg_._205 or 47715_._168_._peg_._2597 or 47715_._168_._peg_._636) or (47715_._168_._peg_._204 or 47715_._168_._peg_._2599 or 47715_._168_._peg_._639) or (47715_._168_._peg_._1834 or 47715_._168_._peg_._207 or 47715_._168_._peg_._208 or 47715_._168_._peg_._2122 or 47715_._168_._peg_._554 or 47715_._168_._peg_._635 or 47715_._168_._peg_._894 or 47715_._168_._peg_._895) | -
Dipeptide transport via ABC system (ala-glu) | H2O [cytosol] + ATP [cytosol] + ala-L-glu-L [extracellular] → ADP [cytosol] + Phosphate [cytosol] + H+ [cytosol] + ala-L-glu-L [cytosol] | several | 3.A.1.5.- | (47715_._168_._peg_._203 or 47715_._168_._peg_._2600 or 47715_._168_._peg_._638) or (47715_._168_._peg_._205 or 47715_._168_._peg_._2597 or 47715_._168_._peg_._636) or (47715_._168_._peg_._204 or 47715_._168_._peg_._2599 or 47715_._168_._peg_._639) or (47715_._168_._peg_._1834 or 47715_._168_._peg_._207 or 47715_._168_._peg_._208 or 47715_._168_._peg_._2122 or 47715_._168_._peg_._554 or 47715_._168_._peg_._635 or 47715_._168_._peg_._894 or 47715_._168_._peg_._895) | -
salicin transport via PEP:Pyr PTS | Phosphoenolpyruvate [cytosol] + Salicin [extracellular] ⇌ Pyruvate [cytosol] + Salicin-6P [cytosol] | several | - | (47715_._168_._peg_._2632 or 47715_._168_._peg_._325) and (47715_._168_._peg_._2632 or 47715_._168_._peg_._325) and (47715_._168_._peg_._2632 or 47715_._168_._peg_._325) and 47715_._168_._peg_._407 | -
D-glucosamine transport via PEP:Pyr PTS | Phosphoenolpyruvate [cytosol] + GLUM [extracellular] ⇌ Pyruvate [cytosol] + D-Glucosamine phosphate [cytosol] | several | - | 47715_._168_._peg_._407 | -
D-fructose transport via PEP:Pyr PTS | Phosphoenolpyruvate [cytosol] + D-Fructose [extracellular] ⇌ Pyruvate [cytosol] + D-fructose-1-phosphate [cytosol] | several | - | (47715_._168_._peg_._1786 or 47715_._168_._peg_._1983) and (47715_._168_._peg_._1786 or 47715_._168_._peg_._1983) and 47715_._168_._peg_._1983 and 47715_._168_._peg_._407 | -
mannitol transport via PEP:Pyr PTS | Phosphoenolpyruvate [cytosol] + D-Mannitol [extracellular] ⇌ Pyruvate [cytosol] + D-mannitol-1-phosphate [cytosol] | several | - | 47715_._168_._peg_._2396 and 47715_._168_._peg_._2396 and 47715_._168_._peg_._2398 and 47715_._168_._peg_._407 | -
maltose transport via PEP:Pyr PTS | Phosphoenolpyruvate [cytosol] + Maltose [extracellular] ⇌ Pyruvate [cytosol] + maltose-6-phosphate [cytosol] | several | - | 47715_._168_._peg_._1196 and 47715_._168_._peg_._1196 and 47715_._168_._peg_._407 | -
sucrose transport via PEP:Pyr PTS | Phosphoenolpyruvate [cytosol] + Sucrose [extracellular] ⇌ Pyruvate [cytosol] + 6-Phosphosucrose [cytosol] | several | - | 47715_._168_._peg_._247 and 47715_._168_._peg_._247 and 47715_._168_._peg_._407 | -
Galactitol transport via PEP:Pyr PTS | Phosphoenolpyruvate [cytosol] + Dulcose [extracellular] ⇌ Pyruvate [cytosol] + Galactitol 1-phosphate [cytosol] | several | - | (47715_._168_._peg_._1226 or 47715_._168_._peg_._847) and (47715_._168_._peg_._2607 or 47715_._168_._peg_._2655) and 47715_._168_._peg_._1227 and 47715_._168_._peg_._407 | -
N-Acetyl-D-glucosamine transport via PEP:Pyr PTS | Phosphoenolpyruvate [cytosol] + N-Acetyl-D-glucosamine [extracellular] ⇌ Pyruvate [cytosol] + N-Acetyl-D-glucosamine 6-phosphate [cytosol] | several | - | 47715_._168_._peg_._407 | -
arbutin transport via PEP:Pyr PTS | Phosphoenolpyruvate [cytosol] + Ursin [extracellular] ⇌ Pyruvate [cytosol] + Arbutin-6P [cytosol] | several | - | (47715_._168_._peg_._2632 or 47715_._168_._peg_._325) and (47715_._168_._peg_._2632 or 47715_._168_._peg_._325) and (47715_._168_._peg_._2632 or 47715_._168_._peg_._325) and 47715_._168_._peg_._407 | -
Lactose transport via PEP:Pyr PTS | Phosphoenolpyruvate [cytosol] + LACT [extracellular] ⇌ Pyruvate [cytosol] + Lactose-6-phosphate [cytosol] | several | - | (47715_._168_._peg_._2807 or 47715_._168_._peg_._2808 or 47715_._168_._peg_._2908) or (47715_._168_._peg_._2805 or 47715_._168_._peg_._2906) or (47715_._168_._peg_._2807 or 47715_._168_._peg_._2808 or 47715_._168_._peg_._2908) | -
D-sorbitol transport via PEP:Pyr PTS | Phosphoenolpyruvate [cytosol] + Sorbitol [extracellular] ⇌ Pyruvate [cytosol] + Sorbitol 6-phosphate [cytosol] | several | - | 47715_._168_._peg_._1177 and 47715_._168_._peg_._1179 and 47715_._168_._peg_._407 | -
D-mannose transport via PEP:Pyr PTS | Phosphoenolpyruvate [cytosol] + D-Mannose [extracellular] ⇌ Pyruvate [cytosol] + D-mannose-6-phosphate [cytosol] | several | - | 47715_._168_._peg_._930 or ((47715_._168_._peg_._2764 or 47715_._168_._peg_._932) and (47715_._168_._peg_._2764 or 47715_._168_._peg_._932) and 47715_._168_._peg_._407 and 47715_._168_._peg_._931) | -
D-glucose transport via PEP:Pyr PTS | D-Glucose [extracellular] + Phosphoenolpyruvate [cytosol] ⇌ Pyruvate [cytosol] + D-glucose-6-phosphate [cytosol] | several | - | 47715_._168_._peg_._407 or (47715_._168_._peg_._1196 and 47715_._168_._peg_._1196) | -
trehalose transport via PEP:Pyr PTS | Phosphoenolpyruvate [cytosol] + TRHL [extracellular] ⇌ Pyruvate [cytosol] + Trehalose 6-phosphate [cytosol] | several | - | 47715_._168_._peg_._407 and 47715_._168_._peg_._801 and 47715_._168_._peg_._801 | -
cellobiose transport via PEP:Pyr PTS | Phosphoenolpyruvate [cytosol] + CELB [extracellular] ⇌ Pyruvate [cytosol] + cellobiose 6-phoshate [cytosol] | several | - | ((47715_._168_._peg_._1088 or 47715_._168_._peg_._1217 or 47715_._168_._peg_._219 or 47715_._168_._peg_._916) and (47715_._168_._peg_._1090 or 47715_._168_._peg_._1223 or 47715_._168_._peg_._215 or 47715_._168_._peg_._919)) or (47715_._168_._peg_._1091 or 47715_._168_._peg_._1222 or 47715_._168_._peg_._2273 or 47715_._168_._peg_._918) | -
Cadmium-translocating P-type ATPase | H2O [cytosol] + ATP [cytosol] + Cd2+ [cytosol] → ADP [cytosol] + Phosphate [cytosol] + H+ [cytosol] + Cd2+ [extracellular] | several | 3.6.3.3, 3.6.3.46, 3.A.3.-.- | 47715_._168_._peg_._1116 or 47715_._168_._peg_._390 | -
ATP phosphohydrolase (glycerol-3-phosphate-importing) | H2O [cytosol] + ATP [cytosol] + Glycerol-3-phosphate [extracellular] → ADP [cytosol] + Phosphate [cytosol] + H+ [cytosol] + Glycerol-3-phosphate [cytosol] | several | 3.6.3.20, 7.6.2.j | 47715_._168_._peg_._863 or 47715_._168_._peg_._861 or 47715_._168_._peg_._862 | -
H2Ot5 | H2O [cytosol] → H2O [extracellular] | several | - | - | -
oligopeptide-transporting ATPase | H2O [cytosol] + ATP [cytosol] + Cys-Gly [extracellular] → ADP [cytosol] + Phosphate [cytosol] + H+ [cytosol] + Cys-Gly [cytosol] | several | 3.6.3.23, 3.A.1.5.- | (47715_._168_._peg_._203 or 47715_._168_._peg_._2600 or 47715_._168_._peg_._638) or (47715_._168_._peg_._205 or 47715_._168_._peg_._2597 or 47715_._168_._peg_._636) or (47715_._168_._peg_._204 or 47715_._168_._peg_._2599 or 47715_._168_._peg_._639) or (47715_._168_._peg_._1834 or 47715_._168_._peg_._207 or 47715_._168_._peg_._208 or 47715_._168_._peg_._2122 or 47715_._168_._peg_._554 or 47715_._168_._peg_._635 or 47715_._168_._peg_._894 or 47715_._168_._peg_._895) | -
D-gluconate transport via proton symport, reversible | H+ [extracellular] + GLCN [extracellular] ⇌ H+ [cytosol] + GLCN [cytosol] | several | - | 47715_._168_._peg_._1553 | -
Ammonia transport via diffusion | NH3 [extracellular] ⇌ NH3 [cytosol] | several | - | 47715_._168_._peg_._825 | -
hexanesulfonate transport via ABC system | H2O [cytosol] + ATP [cytosol] + hexanesulfonate [extracellular] → ADP [cytosol] + Phosphate [cytosol] + H+ [cytosol] + hexanesulfonate [cytosol] | several | - | 47715_._168_._peg_._1012 | -
iron (II) transport via ABC system | H2O [cytosol] + ATP [cytosol] + Fe2+ [extracellular] → ADP [cytosol] + Phosphate [cytosol] + H+ [cytosol] + Fe2+ [cytosol] | several | - | 47715_._168_._peg_._463 | -
oligopeptide-transporting ATPase | H2O [cytosol] + ATP [cytosol] + Gly-Met [extracellular] → ADP [cytosol] + Phosphate [cytosol] + H+ [cytosol] + Gly-Met [cytosol] | several | 3.6.3.23, 3.A.1.5.- | (47715_._168_._peg_._203 or 47715_._168_._peg_._2600 or 47715_._168_._peg_._638) or (47715_._168_._peg_._205 or 47715_._168_._peg_._2597 or 47715_._168_._peg_._636) or (47715_._168_._peg_._204 or 47715_._168_._peg_._2599 or 47715_._168_._peg_._639) or (47715_._168_._peg_._1834 or 47715_._168_._peg_._207 or 47715_._168_._peg_._208 or 47715_._168_._peg_._2122 or 47715_._168_._peg_._554 or 47715_._168_._peg_._635 or 47715_._168_._peg_._894 or 47715_._168_._peg_._895) | -
phosphate-transporting ATPase | H2O [cytosol] + ATP [cytosol] + Phosphate [extracellular] ⇌ ADP [cytosol] + 2 Phosphate [cytosol] + H+ [cytosol] | several | 3.6.3.27, 3.A.1.7.-, 7.3.2.1 | (47715_._168_._peg_._1374 or 47715_._168_._peg_._66) and (47715_._168_._peg_._69 or 47715_._168_._peg_._70) and 47715_._168_._peg_._67 and 47715_._168_._peg_._68 | -
nonpolar-amino-acid-transporting ATPase | H2O [cytosol] + ATP [cytosol] + L-Methionine [extracellular] → ADP [cytosol] + Phosphate [cytosol] + L-Methionine [cytosol] + H+ [cytosol] | several | 3.6.3.22 | (47715_._168_._peg_._1755 or 47715_._168_._peg_._2695 or 47715_._168_._peg_._525 or 47715_._168_._peg_._526) and 47715_._168_._peg_._528 | -
cytochrome oxidase bo3 (ubiquinol-8: 2.5 protons) | 0.5 O2 [cytosol] + 2.5 H+ [cytosol] + Ubiquinol-8 [cytosol] → H2O [cytosol] + 2.5 H+ [extracellular] + Ubiquinone-8 [cytosol] | several | - | (47715_._168_._peg_._1694 or 47715_._168_._peg_._1695 or 47715_._168_._peg_._2258 or 47715_._168_._peg_._2259) and (47715_._168_._peg_._1694 or 47715_._168_._peg_._1695 or 47715_._168_._peg_._2260) | -
Choline ABC transport | H2O [cytosol] + ATP [cytosol] + Choline sulfate [extracellular] → ADP [cytosol] + Phosphate [cytosol] + H+ [cytosol] + Choline sulfate [cytosol] | several | - | 47715_._168_._peg_._2495 | -
zinc transport via ABC system | H2O [cytosol] + ATP [cytosol] + Zn2+ [extracellular] → ADP [cytosol] + Phosphate [cytosol] + Zn2+ [cytosol] + H+ [cytosol] | several | 3.A.1.15.-, 7.2.2.s | 47715_._168_._peg_._1545 | -
choline transport via ABC system | H2O [cytosol] + ATP [cytosol] + Choline [extracellular] → ADP [cytosol] + Phosphate [cytosol] + H+ [cytosol] + Choline [cytosol] | several | - | 47715_._168_._peg_._2495 | -
oligopeptide-transporting ATPase | H2O [cytosol] + ATP [cytosol] + ala-L-asp-L [extracellular] → ADP [cytosol] + Phosphate [cytosol] + H+ [cytosol] + ala-L-asp-L [cytosol] | several | 3.6.3.23, 3.A.1.5.- | (47715_._168_._peg_._203 or 47715_._168_._peg_._2600 or 47715_._168_._peg_._638) or (47715_._168_._peg_._205 or 47715_._168_._peg_._2597 or 47715_._168_._peg_._636) or (47715_._168_._peg_._204 or 47715_._168_._peg_._2599 or 47715_._168_._peg_._639) or (47715_._168_._peg_._1834 or 47715_._168_._peg_._207 or 47715_._168_._peg_._208 or 47715_._168_._peg_._2122 or 47715_._168_._peg_._554 or 47715_._168_._peg_._635 or 47715_._168_._peg_._894 or 47715_._168_._peg_._895) | -
melibiose transport in via symport | H+ [extracellular] + Melibiose [extracellular] ⇌ H+ [cytosol] + Melibiose [cytosol] | several | - | 47715_._168_._peg_._457 | -
ethanesulfonate transport via ABC system | H2O [cytosol] + ATP [cytosol] + ethanesulfonate [extracellular] → ADP [cytosol] + Phosphate [cytosol] + H+ [cytosol] + ethanesulfonate [cytosol] | several | - | 47715_._168_._peg_._1012 | -
ATP phosphohydrolase (taurine-importing) | H2O [cytosol] + ATP [cytosol] + Taurine [extracellular] → ADP [cytosol] + Phosphate [cytosol] + H+ [cytosol] + Taurine [cytosol] | several | 3.6.3.36, 3.A.1.17.- | 47715_._168_._peg_._1012 or 47715_._168_._peg_._1076 | -
Gly-Phe ABC transporters | H2O [cytosol] + ATP [cytosol] + Gly-Phe [extracellular] → ADP [cytosol] + Phosphate [cytosol] + H+ [cytosol] + Gly-Phe [cytosol] | several | 3.A.1.5.- | (47715_._168_._peg_._203 or 47715_._168_._peg_._2600 or 47715_._168_._peg_._638) or (47715_._168_._peg_._205 or 47715_._168_._peg_._2597 or 47715_._168_._peg_._636) or (47715_._168_._peg_._204 or 47715_._168_._peg_._2599 or 47715_._168_._peg_._639) or (47715_._168_._peg_._1834 or 47715_._168_._peg_._207 or 47715_._168_._peg_._208 or 47715_._168_._peg_._2122 or 47715_._168_._peg_._554 or 47715_._168_._peg_._635 or 47715_._168_._peg_._894 or 47715_._168_._peg_._895) | -
D-serine transport via proton symport | H+ [extracellular] + D-Serine [extracellular] ⇌ H+ [cytosol] + D-Serine [cytosol] | several | 2.A.3.1.- | 47715_._168_._peg_._158 | -
SERt2 | L-Serine [extracellular] + H+ [extracellular] ⇌ L-Serine [cytosol] + H+ [cytosol] | several | 2.A.42.-.- | 47715_._168_._peg_._158 | -
D-xylose transport in via proton symport | H+ [extracellular] + Xylose [extracellular] ⇌ H+ [cytosol] + Xylose [cytosol] | several | - | 47715_._168_._peg_._772 | -
D-methionine transport via ABC system | H2O [cytosol] + ATP [cytosol] + D-Methionine [extracellular] → ADP [cytosol] + Phosphate [cytosol] + H+ [cytosol] + D-Methionine [cytosol] | several | 7.4.2.j | (47715_._168_._peg_._1755 or 47715_._168_._peg_._2695 or 47715_._168_._peg_._525 or 47715_._168_._peg_._526) and 47715_._168_._peg_._528 | -
Butyro-betaine ABC transport | H2O [cytosol] + ATP [cytosol] + Butyro-betaine [extracellular] → ADP [cytosol] + Phosphate [cytosol] + H+ [cytosol] + Butyro-betaine [cytosol] | several | - | (47715_._168_._peg_._1286 or 47715_._168_._peg_._290) and (47715_._168_._peg_._1286 or 47715_._168_._peg_._291) and (47715_._168_._peg_._1287 or 47715_._168_._peg_._292) | -
Gly-Cys ABC transporters | H2O [cytosol] + ATP [cytosol] + Gly-Cys [extracellular] → ADP [cytosol] + Phosphate [cytosol] + H+ [cytosol] + Gly-Cys [cytosol] | several | 3.A.1.5.- | (47715_._168_._peg_._203 or 47715_._168_._peg_._2600 or 47715_._168_._peg_._638) or (47715_._168_._peg_._205 or 47715_._168_._peg_._2597 or 47715_._168_._peg_._636) or (47715_._168_._peg_._204 or 47715_._168_._peg_._2599 or 47715_._168_._peg_._639) or (47715_._168_._peg_._1834 or 47715_._168_._peg_._207 or 47715_._168_._peg_._208 or 47715_._168_._peg_._2122 or 47715_._168_._peg_._554 or 47715_._168_._peg_._635 or 47715_._168_._peg_._894 or 47715_._168_._peg_._895) | -
Xanthine ion-coupled transport | H+ [extracellular] + XAN [extracellular] ⇌ H+ [cytosol] + XAN [cytosol] | several | 2.A.40.-.- | 47715_._168_._peg_._2645 | -
oligopeptide-transporting ATPase | H2O [cytosol] + ATP [cytosol] + Gly-Gln [extracellular] → ADP [cytosol] + Phosphate [cytosol] + H+ [cytosol] + Gly-Gln [cytosol] | several | 3.6.3.23, 3.A.1.5.- | (47715_._168_._peg_._203 or 47715_._168_._peg_._2600 or 47715_._168_._peg_._638) or (47715_._168_._peg_._205 or 47715_._168_._peg_._2597 or 47715_._168_._peg_._636) or (47715_._168_._peg_._204 or 47715_._168_._peg_._2599 or 47715_._168_._peg_._639) or (47715_._168_._peg_._1834 or 47715_._168_._peg_._207 or 47715_._168_._peg_._208 or 47715_._168_._peg_._2122 or 47715_._168_._peg_._554 or 47715_._168_._peg_._635 or 47715_._168_._peg_._894 or 47715_._168_._peg_._895) | -
riboflavin transport in via proton symport | H+ [extracellular] + Riboflavin [extracellular] ⇌ H+ [cytosol] + Riboflavin [cytosol] | several | - | 47715_._168_._peg_._1958 | -
ATP phosphohydrolase (disaccharide-importing) | H2O [cytosol] + ATP [cytosol] + Amylotriose [extracellular] → ADP [cytosol] + Phosphate [cytosol] + H+ [cytosol] + Amylotriose [cytosol] | several | 3.6.3.18 | 47715_._168_._peg_._119 | -
D-alanine transport via proton symport | H+ [extracellular] + D-Alanine [extracellular] ⇌ H+ [cytosol] + D-Alanine [cytosol] | several | 2.A.3.1.- | 47715_._168_._peg_._158 or 47715_._168_._peg_._158 | -
monosaccharide-transporting ATPase | H2O [cytosol] + ATP [cytosol] + Thyminose [extracellular] → ADP [cytosol] + Phosphate [cytosol] + H+ [cytosol] + Thyminose [cytosol] | several | 3.6.3.17 | 47715_._168_._peg_._1852 and 47715_._168_._peg_._1853 and 47715_._168_._peg_._1854 | -
Maltose-ABC transport | H2O [cytosol] + ATP [cytosol] + Maltose [extracellular] → ADP [cytosol] + Phosphate [cytosol] + H+ [cytosol] + Maltose [cytosol] | several | 3.6.3.18, 3.6.3.19, 3.A.1.1.- | 47715_._168_._peg_._119 | -
Isethionate transport via ABC system | H2O [cytosol] + ATP [cytosol] + Isethionate [extracellular] → ADP [cytosol] + Phosphate [cytosol] + H+ [cytosol] + Isethionate [cytosol] | several | - | 47715_._168_._peg_._1012 | -
butanesulfonate transport via ABC system | H2O [cytosol] + ATP [cytosol] + butanesulfonate [extracellular] → ADP [cytosol] + Phosphate [cytosol] + H+ [cytosol] + butanesulfonate [cytosol] | several | - | 47715_._168_._peg_._1012 | -
L-lysine reversible transport via proton symport | L-Lysine [extracellular] + H+ [extracellular] ⇌ L-Lysine [cytosol] + H+ [cytosol] | several | - | 47715_._168_._peg_._2224 | -
Glycine betaine transport via ABC system | H2O [cytosol] + ATP [cytosol] + BET [extracellular] → ADP [cytosol] + Phosphate [cytosol] + H+ [cytosol] + BET [cytosol] | several | 3.A.1.12.- | ((47715_._168_._peg_._1286 or 47715_._168_._peg_._290) and (47715_._168_._peg_._1286 or 47715_._168_._peg_._291) and (47715_._168_._peg_._1287 or 47715_._168_._peg_._292)) or (47715_._168_._peg_._1287 or 47715_._168_._peg_._292) | -
Gly-Try ABC transporters | H2O [cytosol] + ATP [cytosol] + Gly-Tyr [extracellular] → ADP [cytosol] + Phosphate [cytosol] + H+ [cytosol] + Gly-Tyr [cytosol] | several | 3.A.1.5.- | (47715_._168_._peg_._203 or 47715_._168_._peg_._2600 or 47715_._168_._peg_._638) or (47715_._168_._peg_._205 or 47715_._168_._peg_._2597 or 47715_._168_._peg_._636) or (47715_._168_._peg_._204 or 47715_._168_._peg_._2599 or 47715_._168_._peg_._639) or (47715_._168_._peg_._1834 or 47715_._168_._peg_._207 or 47715_._168_._peg_._208 or 47715_._168_._peg_._2122 or 47715_._168_._peg_._554 or 47715_._168_._peg_._635 or 47715_._168_._peg_._894 or 47715_._168_._peg_._895) | -
ATP phosphohydrolase (ferric-ion-transporting) | H2O [cytosol] + ATP [cytosol] + fe3 [extracellular] → ADP [cytosol] + Phosphate [cytosol] + H+ [cytosol] + fe3 [cytosol] | several | 3.6.3.30, 7.2.2.e | - | -
Proton sodium antiport | H+ [cytosol] + Na+ [extracellular] ⇌ H+ [extracellular] + Na+ [cytosol] | several | - | (47715_._168_._peg_._1515 or 47715_._168_._peg_._2936) or 47715_._168_._peg_._815 or 47715_._168_._peg_._815 | -
manganese transport in via proton symport | Mn2+ [extracellular] + H+ [extracellular] → Mn2+ [cytosol] + H+ [cytosol] | several | 2.A.55.-.- | 47715_._168_._peg_._1042 or 47715_._168_._peg_._2460 | -
cobalt transport in/out via permease (no H+) | Co2+ [cytosol] ⇌ Co2+ [extracellular] | several | - | 47715_._168_._peg_._2309 or 47715_._168_._peg_._36 | -
arsenobetaine transport in via ABC system | H2O [cytosol] + ATP [cytosol] + ARSENOBETAINE [extracellular] → ADP [cytosol] + Phosphate [cytosol] + H+ [cytosol] + ARSENOBETAINE [cytosol] | several | - | (47715_._168_._peg_._1286 or 47715_._168_._peg_._290) and (47715_._168_._peg_._1286 or 47715_._168_._peg_._291) and (47715_._168_._peg_._1287 or 47715_._168_._peg_._292) | -
L-methionine S-oxide transport via ABC system | H2O [cytosol] + ATP [cytosol] + L-Methionine S-oxide [extracellular] → ADP [cytosol] + Phosphate [cytosol] + H+ [cytosol] + L-Methionine S-oxide [cytosol] | several | - | (47715_._168_._peg_._1755 or 47715_._168_._peg_._2695 or 47715_._168_._peg_._525 or 47715_._168_._peg_._526) and 47715_._168_._peg_._528 | -
Mercury (Hg+2) ABC transporter | H2O [cytosol] + ATP [cytosol] + Hg2+ [cytosol] → ADP [cytosol] + Phosphate [cytosol] + H+ [cytosol] + Hg2+ [extracellular] | several | - | 47715_._168_._peg_._1116 or 47715_._168_._peg_._390 | -
oligopeptide-transporting ATPase | H2O [cytosol] + ATP [cytosol] + Ala-Leu [extracellular] → ADP [cytosol] + Phosphate [cytosol] + H+ [cytosol] + Ala-Leu [cytosol] | several | 3.6.3.23, 3.A.1.5.- | (47715_._168_._peg_._203 or 47715_._168_._peg_._2600 or 47715_._168_._peg_._638) or (47715_._168_._peg_._205 or 47715_._168_._peg_._2597 or 47715_._168_._peg_._636) or (47715_._168_._peg_._204 or 47715_._168_._peg_._2599 or 47715_._168_._peg_._639) or (47715_._168_._peg_._1834 or 47715_._168_._peg_._207 or 47715_._168_._peg_._208 or 47715_._168_._peg_._2122 or 47715_._168_._peg_._554 or 47715_._168_._peg_._635 or 47715_._168_._peg_._894 or 47715_._168_._peg_._895) | -
cysteate transport via ABC system | H2O [cytosol] + ATP [cytosol] + L-Cysteate [extracellular] → ADP [cytosol] + Phosphate [cytosol] + H+ [cytosol] + L-Cysteate [cytosol] | several | - | 47715_._168_._peg_._1012 | -
oligopeptide-transporting ATPase | H2O [cytosol] + ATP [cytosol] + gly-asp-L [extracellular] → ADP [cytosol] + Phosphate [cytosol] + H+ [cytosol] + gly-asp-L [cytosol] | several | 3.6.3.23 | (47715_._168_._peg_._203 or 47715_._168_._peg_._2600 or 47715_._168_._peg_._638) or (47715_._168_._peg_._205 or 47715_._168_._peg_._2597 or 47715_._168_._peg_._636) or (47715_._168_._peg_._204 or 47715_._168_._peg_._2599 or 47715_._168_._peg_._639) or (47715_._168_._peg_._1834 or 47715_._168_._peg_._207 or 47715_._168_._peg_._208 or 47715_._168_._peg_._2122 or 47715_._168_._peg_._554 or 47715_._168_._peg_._635 or 47715_._168_._peg_._894 or 47715_._168_._peg_._895) | -
MOPS transport via ABC system | H2O [cytosol] + ATP [cytosol] + MOPS [extracellular] → ADP [cytosol] + Phosphate [cytosol] + H+ [cytosol] + MOPS [cytosol] | several | - | 47715_._168_._peg_._1012 | -
cytochrome oxidase bd (menaquinol-8: 2 protons) | 0.5 O2 [cytosol] + 2 H+ [cytosol] + Menaquinol 8 [cytosol] → H2O [cytosol] + 2 H+ [extracellular] + Menaquinone 8 [cytosol] | several | - | (47715_._168_._peg_._1694 or 47715_._168_._peg_._1695 or 47715_._168_._peg_._2258 or 47715_._168_._peg_._2259) or (47715_._168_._peg_._1694 or 47715_._168_._peg_._1695 or 47715_._168_._peg_._2260) | -
Crotono-betaine ABC transport | H2O [cytosol] + ATP [cytosol] + crotonobetaine [extracellular] → ADP [cytosol] + Phosphate [cytosol] + H+ [cytosol] + crotonobetaine [cytosol] | several | - | (47715_._168_._peg_._1286 or 47715_._168_._peg_._290) and (47715_._168_._peg_._1286 or 47715_._168_._peg_._291) and (47715_._168_._peg_._1287 or 47715_._168_._peg_._292) | -
sulfoacetate transport via ABC system | H2O [cytosol] + ATP [cytosol] + Sulfoacetate [extracellular] → ADP [cytosol] + Phosphate [cytosol] + H+ [cytosol] + Sulfoacetate [cytosol] | several | - | 47715_._168_._peg_._1012 | -
Dipeptide transport via ABC system (gly-pro-L) | H2O [cytosol] + ATP [cytosol] + gly-pro-L [extracellular] → ADP [cytosol] + Phosphate [cytosol] + H+ [cytosol] + gly-pro-L [cytosol] | several | 3.A.1.5.- | (47715_._168_._peg_._203 or 47715_._168_._peg_._2600 or 47715_._168_._peg_._638) or (47715_._168_._peg_._205 or 47715_._168_._peg_._2597 or 47715_._168_._peg_._636) or (47715_._168_._peg_._204 or 47715_._168_._peg_._2599 or 47715_._168_._peg_._639) or (47715_._168_._peg_._1834 or 47715_._168_._peg_._207 or 47715_._168_._peg_._208 or 47715_._168_._peg_._2122 or 47715_._168_._peg_._554 or 47715_._168_._peg_._635 or 47715_._168_._peg_._894 or 47715_._168_._peg_._895) | -
maltohexaose transport via ABC system | H2O [cytosol] + ATP [cytosol] + Maltohexaose [extracellular] → ADP [cytosol] + Phosphate [cytosol] + H+ [cytosol] + Maltohexaose [cytosol] | several | - | 47715_._168_._peg_._119 | -
Gly-Leu ABC transporters | H2O [cytosol] + ATP [cytosol] + Gly-Leu [extracellular] → ADP [cytosol] + Phosphate [cytosol] + H+ [cytosol] + Gly-Leu [cytosol] | several | 3.A.1.5.- | (47715_._168_._peg_._203 or 47715_._168_._peg_._2600 or 47715_._168_._peg_._638) or (47715_._168_._peg_._205 or 47715_._168_._peg_._2597 or 47715_._168_._peg_._636) or (47715_._168_._peg_._204 or 47715_._168_._peg_._2599 or 47715_._168_._peg_._639) or (47715_._168_._peg_._1834 or 47715_._168_._peg_._207 or 47715_._168_._peg_._208 or 47715_._168_._peg_._2122 or 47715_._168_._peg_._554 or 47715_._168_._peg_._635 or 47715_._168_._peg_._894 or 47715_._168_._peg_._895) | -
ABC-type manganese permease complex | H2O [cytosol] + ATP [cytosol] + Mn2+ [extracellular] → ADP [cytosol] + Phosphate [cytosol] + Mn2+ [cytosol] + H+ [cytosol] | several | 3.6.3.35, 3.A.1.15.-, 7.2.2.c | 47715_._168_._peg_._1029 and 47715_._168_._peg_._1030 and 47715_._168_._peg_._1031 | -
O2 transport via diffusion | O2 [extracellular] ⇌ O2 [cytosol] | several | - | - | -
Dipeptide transport via ABC system (gly-glu) | H2O [cytosol] + ATP [cytosol] + gly-glu-L [extracellular] → ADP [cytosol] + Phosphate [cytosol] + H+ [cytosol] + gly-glu-L [cytosol] | several | - | (47715_._168_._peg_._203 or 47715_._168_._peg_._2600 or 47715_._168_._peg_._638) or (47715_._168_._peg_._205 or 47715_._168_._peg_._2597 or 47715_._168_._peg_._636) or (47715_._168_._peg_._204 or 47715_._168_._peg_._2599 or 47715_._168_._peg_._639) or (47715_._168_._peg_._1834 or 47715_._168_._peg_._207 or 47715_._168_._peg_._208 or 47715_._168_._peg_._2122 or 47715_._168_._peg_._554 or 47715_._168_._peg_._635 or 47715_._168_._peg_._894 or 47715_._168_._peg_._895) | -
methanesulfonate transport via ABC system | H2O [cytosol] + ATP [cytosol] + methanesulfonate [extracellular] → ADP [cytosol] + Phosphate [cytosol] + H+ [cytosol] + methanesulfonate [cytosol] | several | - | 47715_._168_._peg_._1012 | -
oligopeptide-transporting ATPase | H2O [cytosol] + ATP [cytosol] + Ala-Gln [extracellular] → ADP [cytosol] + Phosphate [cytosol] + H+ [cytosol] + Ala-Gln [cytosol] | several | 3.6.3.23, 3.A.1.5.- | (47715_._168_._peg_._203 or 47715_._168_._peg_._2600 or 47715_._168_._peg_._638) or (47715_._168_._peg_._205 or 47715_._168_._peg_._2597 or 47715_._168_._peg_._636) or (47715_._168_._peg_._204 or 47715_._168_._peg_._2599 or 47715_._168_._peg_._639) or (47715_._168_._peg_._1834 or 47715_._168_._peg_._207 or 47715_._168_._peg_._208 or 47715_._168_._peg_._2122 or 47715_._168_._peg_._554 or 47715_._168_._peg_._635 or 47715_._168_._peg_._894 or 47715_._168_._peg_._895) | -
Uracil permease | H+ [extracellular] + Uracil [extracellular] ⇌ H+ [cytosol] + Uracil [cytosol] | several | 2.A.40.-.- | 47715_._168_._peg_._2045 | -
ATP phosphohydrolase (polar-amino-acid-importing) | H2O [cytosol] + ATP [cytosol] + L-Glutamine [extracellular] → ADP [cytosol] + Phosphate [cytosol] + L-Glutamine [cytosol] + H+ [cytosol] | several | 3.6.3.21, 7.4.2.1 | 47715_._168_._peg_._1647 or 47715_._168_._peg_._2754 | -
Dipeptide transport via ABC system (met-ala) | H2O [cytosol] + ATP [cytosol] + met-L-ala-L [extracellular] → ADP [cytosol] + Phosphate [cytosol] + H+ [cytosol] + met-L-ala-L [cytosol] | several | 3.A.1.5.- | (47715_._168_._peg_._203 or 47715_._168_._peg_._2600 or 47715_._168_._peg_._638) or (47715_._168_._peg_._205 or 47715_._168_._peg_._2597 or 47715_._168_._peg_._636) or (47715_._168_._peg_._204 or 47715_._168_._peg_._2599 or 47715_._168_._peg_._639) or (47715_._168_._peg_._1834 or 47715_._168_._peg_._207 or 47715_._168_._peg_._208 or 47715_._168_._peg_._2122 or 47715_._168_._peg_._554 or 47715_._168_._peg_._635 or 47715_._168_._peg_._894 or 47715_._168_._peg_._895) | -
Dipeptide transport via ABC system (gly-asn) | H2O [cytosol] + ATP [cytosol] + gly-asn-L [extracellular] → ADP [cytosol] + Phosphate [cytosol] + H+ [cytosol] + gly-asn-L [cytosol] | several | 3.A.1.5.- | (47715_._168_._peg_._203 or 47715_._168_._peg_._2600 or 47715_._168_._peg_._638) or (47715_._168_._peg_._205 or 47715_._168_._peg_._2597 or 47715_._168_._peg_._636) or (47715_._168_._peg_._204 or 47715_._168_._peg_._2599 or 47715_._168_._peg_._639) or (47715_._168_._peg_._1834 or 47715_._168_._peg_._207 or 47715_._168_._peg_._208 or 47715_._168_._peg_._2122 or 47715_._168_._peg_._554 or 47715_._168_._peg_._635 or 47715_._168_._peg_._894 or 47715_._168_._peg_._895) | -
Potassium uptake | K+ [extracellular] ⇌ K+ [cytosol] | several | 1.A.1.-.- | 47715_._168_._peg_._1466 | -
oligopeptide-transporting ATPase | H2O [cytosol] + ATP [cytosol] + Ala-His [extracellular] → ADP [cytosol] + Phosphate [cytosol] + H+ [cytosol] + Ala-His [cytosol] | several | 3.6.3.23, 3.A.1.5.- | (47715_._168_._peg_._203 or 47715_._168_._peg_._2600 or 47715_._168_._peg_._638) or (47715_._168_._peg_._205 or 47715_._168_._peg_._2597 or 47715_._168_._peg_._636) or (47715_._168_._peg_._204 or 47715_._168_._peg_._2599 or 47715_._168_._peg_._639) or (47715_._168_._peg_._1834 or 47715_._168_._peg_._207 or 47715_._168_._peg_._208 or 47715_._168_._peg_._2122 or 47715_._168_._peg_._554 or 47715_._168_._peg_._635 or 47715_._168_._peg_._894 or 47715_._168_._peg_._895) | -
thiamine transport via ABC system | H2O [cytosol] + ATP [cytosol] + Thiamin [extracellular] → ADP [cytosol] + Phosphate [cytosol] + H+ [cytosol] + Thiamin [cytosol] | several | 7.6.2.p | 47715_._168_._peg_._1842 and 47715_._168_._peg_._1843 | -
Myo-inositol transporter 1 | H+ [extracellular] + L-Inositol [extracellular] ⇌ H+ [cytosol] + L-Inositol [cytosol] | several | - | 47715_._168_._peg_._1569 or 47715_._168_._peg_._405 | -
CO2 transporter via diffusion | CO2 [extracellular] ⇌ CO2 [cytosol] | several | - | - | -
Pantothenate sodium symporter | PAN [extracellular] + Na+ [extracellular] → PAN [cytosol] + Na+ [cytosol] | several | - | - | -
spermidine transport via ABC system | H2O [cytosol] + ATP [cytosol] + Spermidine [extracellular] → ADP [cytosol] + Phosphate [cytosol] + H+ [cytosol] + Spermidine [cytosol] | several | 3.6.3.31 | - | -
calcium transport in/out via proton antiporter | Ca2+ [extracellular] + H+ [cytosol] → Ca2+ [cytosol] + H+ [extracellular] | several | 2.A.19.-.- | - | -
ARGt2 | L-Arginine [extracellular] + H+ [extracellular] → L-Arginine [cytosol] + H+ [cytosol] | several | - | - | -
L-valine transport in via proton symport | H+ [extracellular] + L-Valine [extracellular] → H+ [cytosol] + L-Valine [cytosol] | several | - | - | -
Branched chain amino acid:H+ symporter (Isoleucine) | H+ [extracellular] + L-Isoleucine [extracellular] → H+ [cytosol] + L-Isoleucine [cytosol] | several | - | - | -
folate transport via proton simport | H+ [extracellular] + Folate [extracellular] → H+ [cytosol] + Folate [cytosol] | several | - | - | -
sulfate transport in via proton symport | Sulfate [extracellular] + H+ [extracellular] → Sulfate [cytosol] + H+ [cytosol] | several | 2.A.53.-.- | - | -
chlorideion transport out via diffusion | Cl- [extracellular] → Cl- [cytosol] | several | - | - | -
Menaquinone transport | Menaquinone 7 [extracellular] → Menaquinone 7 [cytosol] | several | - | - | -
L-tryptophan transport in via proton symport | L-Tryptophan [extracellular] + H+ [extracellular] → L-Tryptophan [cytosol] + H+ [cytosol] | several | 2.A.3.1.- | - | -
NMN permease | Nicotinamide ribonucleotide [extracellular] → Nicotinamide ribonucleotide [cytosol] | several | - | - | -
Heme transport via ABC system | H2O [cytosol] + ATP [cytosol] + Heme [extracellular] → ADP [cytosol] + Phosphate [cytosol] + Heme [cytosol] + H+ [cytosol] | several | - | - | -
Octadecanoate transport via proton symport | H+ [extracellular] + ocdca [extracellular] → H+ [cytosol] + ocdca [cytosol] | several | - | - | -
Copper transport via ABC system | H2O [cytosol] + ATP [cytosol] + Cu2+ [extracellular] → ADP [cytosol] + Phosphate [cytosol] + Cu2+ [cytosol] + H+ [cytosol] | several | - | 47715_._168_._peg_._1116 or 47715_._168_._peg_._390 | -
Copper-transporting ATPase | H2O [cytosol] + ATP [cytosol] + Cu2+ [cytosol] → ADP [cytosol] + Phosphate [cytosol] + Cu2+ [extracellular] + H+ [cytosol] | several | 3.6.3.-, 3.6.3.4, 3.A.3.-.- | 47715_._168_._peg_._1116 or 47715_._168_._peg_._390 | -
Mg2+-importing ATPase | H2O [cytosol] + ATP [cytosol] + Mg [extracellular] → ADP [cytosol] + Phosphate [cytosol] + H+ [cytosol] + Mg [cytosol] | several | 3.6.3.2, 7.2.2.m | - | -
magnesium transport in/out via permease (no H+) | Mg [cytosol] ⇌ Mg [extracellular] | several | 1.A.35.-.- | 47715_._168_._peg_._2309 or 47715_._168_._peg_._36 | -
monosaccharide-transporting ATPase | H2O [cytosol] + ATP [cytosol] + D-Ribose [extracellular] → ADP [cytosol] + Phosphate [cytosol] + H+ [cytosol] + D-Ribose [cytosol] | several | 3.6.3.17 | 47715_._168_._peg_._1852 and 47715_._168_._peg_._1853 and 47715_._168_._peg_._1854 | -
D-ribose transport out via ABC system | H2O [cytosol] + ATP [cytosol] + D-Ribose [cytosol] → ADP [cytosol] + Phosphate [cytosol] + H+ [cytosol] + D-Ribose [extracellular] | several | 3.A.1.2.- | 47715_._168_._peg_._1852 and 47715_._168_._peg_._1853 and 47715_._168_._peg_._1854 | -

Genes: 47715_._168_._peg_._1694, 47715_._168_._peg_._1695, 47715_._168_._peg_._2258, 47715_._168_._peg_._2259, 47715_._168_._peg_._1755, 47715_._168_._peg_._2695, 47715_._168_._peg_._525, 47715_._168_._peg_._526, 47715_._168_._peg_._528, 47715_._168_._peg_._1116, 47715_._168_._peg_._390, 47715_._168_._peg_._158, 47715_._168_._peg_._203, 47715_._168_._peg_._2600, 47715_._168_._peg_._638, 47715_._168_._peg_._205, 47715_._168_._peg_._2597, 47715_._168_._peg_._636, 47715_._168_._peg_._204, 47715_._168_._peg_._2599, 47715_._168_._peg_._639, 47715_._168_._peg_._1834, 47715_._168_._peg_._207, 47715_._168_._peg_._208, 47715_._168_._peg_._2122, 47715_._168_._peg_._554, 47715_._168_._peg_._635, 47715_._168_._peg_._894, 47715_._168_._peg_._895, 47715_._168_._peg_._2632, 47715_._168_._peg_._325, 47715_._168_._peg_._407, 47715_._168_._peg_._1786, 47715_._168_._peg_._1983, 47715_._168_._peg_._863, 47715_._168_._peg_._861, 47715_._168_._peg_._862, 47715_._168_._peg_._2396, 47715_._168_._peg_._2398, 47715_._168_._peg_._1553, 47715_._168_._peg_._825, 47715_._168_._peg_._1012, 47715_._168_._peg_._463, 47715_._168_._peg_._1196, 47715_._168_._peg_._1374, 47715_._168_._peg_._66, 47715_._168_._peg_._69, 47715_._168_._peg_._70, 47715_._168_._peg_._67, 47715_._168_._peg_._68, 47715_._168_._peg_._2260, 47715_._168_._peg_._2495, 47715_._168_._peg_._1545, 47715_._168_._peg_._247, 47715_._168_._peg_._457, 47715_._168_._peg_._1226, 47715_._168_._peg_._847, 47715_._168_._peg_._2607, 47715_._168_._peg_._2655, 47715_._168_._peg_._1227, 47715_._168_._peg_._1076, 47715_._168_._peg_._772, 47715_._168_._peg_._1286, 47715_._168_._peg_._290, 47715_._168_._peg_._291, 47715_._168_._peg_._1287, 47715_._168_._peg_._292, 47715_._168_._peg_._2807, 47715_._168_._peg_._2808, 47715_._168_._peg_._2908, 47715_._168_._peg_._2805, 47715_._168_._peg_._2906, 47715_._168_._peg_._2645, 47715_._168_._peg_._1958, 47715_._168_._peg_._119, 47715_._168_._peg_._1177, 47715_._168_._peg_._1179, 47715_._168_._peg_._930, 47715_._168_._peg_._2764, 47715_._168_._peg_._932, 47715_._168_._peg_._931, 47715_._168_._peg_._1852, 47715_._168_._peg_._1853, 47715_._168_._peg_._1854, 47715_._168_._peg_._2224, 47715_._168_._peg_._1515, 47715_._168_._peg_._2936, 47715_._168_._peg_._815, 47715_._168_._peg_._1042, 47715_._168_._peg_._2460, 47715_._168_._peg_._2309, 47715_._168_._peg_._36, 47715_._168_._peg_._801, 47715_._168_._peg_._1029, 47715_._168_._peg_._1030, 47715_._168_._peg_._1031, 47715_._168_._peg_._2045, 47715_._168_._peg_._1647, 47715_._168_._peg_._2754, 47715_._168_._peg_._1466, 47715_._168_._peg_._1842, 47715_._168_._peg_._1843, 47715_._168_._peg_._1088, 47715_._168_._peg_._1217, 47715_._168_._peg_._219, 47715_._168_._peg_._916, 47715_._168_._peg_._1090, 47715_._168_._peg_._1223, 47715_._168_._peg_._215, 47715_._168_._peg_._919, 47715_._168_._peg_._1091, 47715_._168_._peg_._1222, 47715_._168_._peg_._2273, 47715_._168_._peg_._918, 47715_._168_._peg_._1569, 47715_._168_._peg_._405